Model Exported from COBRA Toolbox (emilpaulitz/PCM): Porphyrin metabolism
Organism: Arabidopsis thaliana
5 reactions and 10 genes.

reaction | equation | compartment | EC | gene rule | PMID
protoheme,NADPH---hemoprotein reductase:oxygen oxidoreductase (alpha-methene-oxidizing, hydroxylating) | 3 O2, oxygen + 5 H+, proton + 3 [Reduced NADPH---hemoprotein reductase] + Heme => 3 H2O, water + 3 [Oxidized NADPH---hemoprotein reductase] + Fe2+ + CO + Biliverdin | chloroplast | 1.14.14.18 | HO4 or HO3 or TED4 | -
(3Z)-phytochromobilin:ferredoxin oxidoreductase | 4 H+, proton + 2 Reduced ferredoxin + Biliverdin => 2 Oxidized ferredoxin + (3Z)-Phytochromobilin | chloroplast | 1.3.7.4 | HY2 | -
protoheme,reduced ferredoxin:oxygen oxidoreductase (alpha-methene-oxidizing, hydroxylating) | 3 O2, oxygen + 8 H+, proton + 6 Reduced ferredoxin + Heme => 3 H2O, water + 6 Oxidized ferredoxin + Fe2+ + CO + Biliverdin | chloroplast | 1.14.15.20 | A0ABD1G529 or A0ABD1G539 or A0ABD1G567 | -
pheophorbide-a,ferredoxin:oxygen oxidoreductase (biladiene-forming) | O2, oxygen + 2 H+, proton + 2 Reduced ferredoxin + Pheophorbide a => 2 Oxidized ferredoxin + Red chlorophyll catabolite | chloroplast | 1.14.15.17 | ACD1 | -
coproporphyrinogen-III:S-adenosyl-L-methionine oxidoreductase(decarboxylating) | 2 S-Adenosylmethionine + Coproporphyrinogen_III => 2 CO2, carbon dioxide + 2 L-Methionine + Protoporphyrinogen_IX + 2 5'-Deoxyadenosine | chloroplast | 1.3.98.3 | Potri.015G090400 or Potri.012G092900 | -

Genes: HO4, HO3, TED4, A0ABD1G529, A0ABD1G539, A0ABD1G567, ACD1, HY2, Potri.015G090400, Potri.012G092900